Cardiolipin Biosynthesis CL(16:0/16:0/a-17:0/i-18:0) (SMP0664012)

Organism: Rattus norvegicus
Category: Metabolite Pathway / Metabolic
Propagated by homology from SMP0223497

Description:
Cardiolipin (CL) is an important component of the inner mitochondrial membrane where it constitutes about 20% of the total lipid composition. It is essential for the optimal function of numerous enzymes that are involved in mitochondrial energy metabolism (Wikipedia). Cardiolipin biosynthesis occurs mainly in the mitochondria, but there also exists an alternative synthesis route for CDP-diacylglycerol that takes place in the endoplasmic reticulum. This second route may supplement this pathway. All membrane-localized enzymes are coloured dark green in the image. First, dihydroxyacetone phosphate (or glycerone phosphate) from glycolysis is used by the cytosolic enzyme glycerol-3-phosphate dehydrogenase [NAD(+)] to synthesize sn-glycerol 3-phosphate. Second, the mitochondrial outer membrane enzyme glycerol-3-phosphate acyltransferase esterifies an acyl-group to the sn-1 position of sn-glycerol 3-phosphate to form 1-acyl-sn-glycerol 3-phosphate (lysophosphatidic acid or LPA). Third, the enzyme 1-acyl-sn-glycerol-3-phosphate acyltransferase converts LPA into phosphatidic acid (PA or 1,2-diacyl-sn-glycerol 3-phosphate) by esterifying an acyl-group to the sn-2 position of the glycerol backbone. PA is then transferred to the inner mitochondrial membrane to continue cardiolipin synthesis. Fourth, magnesium-dependent phosphatidate cytidylyltransferase catalyzes the conversion of PA into CDP-diacylglycerol. Fifth, CDP-diacylglycerol--glycerol-3-phosphate 3-phosphatidyltransferase synthesizes phosphatidylglycerophosphate (PGP). Sixth, phosphatidylglycerophosphatase and protein-tyrosine phosphatase dephosphorylates PGP to form phosphatidylglycerol (PG). Last, cardiolipin synthase catalyzes the synthesis of cardiolipin by transferring a phosphatidyl group from a second CDP-diacylglycerol to PG. It requires a divalent metal cation cofactor.

References:
PMID 15057822, PMID 22673903, PMID 15489334, PMID 15632090